One subsystem of Alcanivorax-pacificus (paromita98/RECONSTRUCTION-OF-GENOME-SCALE-METABOLIC-MODEL), a genome-scale metabolic model of Isoalcanivorax pacificus: 8 reactions and 5 genes.

- NAD + L-Malate <=> H+ + NADH + Oxaloacetate in the cytosol. (S)-malate:NAD+ oxidoreductase (EC 1.1.1.37), encoded by NZ_CP004387_1_1940457_1939480. KEGG R00342; MetaNetX MNXR101439.
- 2-Oxoglutarate + L-Aspartate <=> L-Glutamate + Oxaloacetate in the cytosol. L-Aspartate:2-oxoglutarate aminotransferase (EC 2.6.1.1), encoded by NZ_CP004387_1_2312450_2313616 or NZ_CP004387_1_766804_765707. KEGG R00355; MetaNetX MNXR96079.
- 2-Oxoglutarate + L-Phenylalanine <=> L-Glutamate + Phenylpyruvate in the cytosol. L-Phenylalanine:2-oxoglutarate aminotransferase (EC 2.6.1.1, 2.6.1.57, 2.6.1.27), encoded by NZ_CP004387_1_2312459_2313628 or NZ_CP004387_1_766804_765707. MetaNetX MNXR102631.
- 2-Oxoglutarate + L-Tyrosine <=> L-Glutamate + p-hydroxyphenylpyruvate in the cytosol. L-Tyrosine:2-oxoglutarate aminotransferase (EC 2.6.1.1), encoded by NZ_CP004387_1_2312450_2313616 or NZ_CP004387_1_766804_765707 or NZ_CP004387_1_892379_893545. KEGG R00734; MetaNetX MNXR105000.
- 2-Oxoglutarate + L-Cysteine <=> L-Glutamate + Mercaptopyruvate in the cytosol. L-Cysteine:2-oxoglutarate aminotransferase (EC 2.6.1.1), encoded by NZ_CP004387_1_2312450_2313616 or NZ_CP004387_1_766804_765707. KEGG R00895, R00896; MetaNetX MNXR96990.
- 2-Oxoglutarate + L-Cysteate <=> L-Glutamate + 3-Sulfopyruvate in the cytosol. L-Cysteate:2-oxoglutarate aminotransferase (EC 2.6.1.1), encoded by NZ_CP004387_1_2312450_2313616 or NZ_CP004387_1_766804_765707. KEGG R02433; MetaNetX MNXR95161.
- 2-Oxoglutarate + 3-Sulfinoalanine <=> L-Glutamate + 3-Sulfinopyruvate in the cytosol. 3-Sulfino-L-alanine:2-oxoglutarate aminotransferase (EC 2.6.1.1), encoded by NZ_CP004387_1_2312450_2313616 or NZ_CP004387_1_766804_765707. KEGG R02619; MetaNetX MNXR107620.
- 2-Oxoglutarate + (2S,4R)-2-amino-4-hydroxypentanedioate <=> L-Glutamate + (2R)-2-hydroxy-4-oxopentanedioate in the cytosol. L-erythro-4-Hydroxyglutamate:2-oxoglutarate aminotransferase (EC 2.6.1.1), encoded by NZ_CP004387_1_2312450_2313616 or NZ_CP004387_1_766804_765707.

Genes: NZ_CP004387_1_1940457_1939480, NZ_CP004387_1_2312450_2313616, NZ_CP004387_1_766804_765707, NZ_CP004387_1_2312459_2313628, NZ_CP004387_1_892379_893545

Subsystem: L-aspartate degradation II